Biotin metabolism in Helicobacter pylori R036d
Subsystem of AGORA2 Helicobacter pylori R036d, a genome-scale metabolic model of Helicobacter pylori R036d, version 2.01. It holds 8 reactions and 8 genes.
Reactions are grouped by the subsystem they have in other AGORA2 strains.

1. 8-amino-7-oxononanoate synthase (AOXSr), EC 2.3.1.47
   L-alanine + proton + Pimeloyl-CoA <=> 8-Amino-7-oxononanoate + Carbon dioxide + Coenzyme A  (cytoplasm)

2. adenosylmethionine-8-amino-7-oxononanoate transaminase (AMAOTr), EC 2.6.1.62
   8-Amino-7-oxononanoate + S-Adenosyl-L-methionine <=> S-Adenosyl-4-methylthio-2-oxobutanoate + 7,8-Diaminononanoate  (cytoplasm)
   Genes: 1145113.3.1126.peg

3. dethiobiotin synthase (DBTS), EC 6.3.3.3
   ATP + Carbon dioxide + 7,8-Diaminononanoate => ADP + Dethiobiotin + 3 proton + hydrogenphosphate  (cytoplasm)
   Genes: 1145113.3.21.peg

4. Biotin synthase (BTS4), EC 2.8.1.6
   S-Adenosyl-L-methionine + Dethiobiotin + Sulfur => Biotin + 5-Deoxyadenosine + proton + L-methionine  (cytoplasm)
   Genes: 1145113.3.1424.peg

5. Biotin sulfoxide reductase (BSORx), EC 1.-.-.-
   d-biotin d-sulfoxide + proton + Nicotinamide adenine dinucleotide - reduced => Biotin + Water + Nicotinamide adenine dinucleotide  (cytoplasm)
   Genes: WP_000028241.1 or OUI_RS05080

6. Biotin sulfoxide reductase (BSORy), EC 1.-.-.-
   d-biotin d-sulfoxide + proton + Nicotinamide adenine dinucleotide phosphate - reduced => Biotin + Water + Nicotinamide adenine dinucleotide phosphate  (cytoplasm)
   Genes: WP_000028241.1 or OUI_RS05080

7. biotin-carboxyl-carrier-protein:carbon-dioxide ligase (ADP-forming) (BTNCLi)
   Holocarboxylase (biotin covalent bound to Lys residue of apoC) + ATP + Bicarbonate => ADP + Carboxybiotin-carboxyl-carrier protein + proton + hydrogenphosphate  (cytoplasm)
   Genes: OUI_RS04720 and unknown genes and OUI_RS04725

8. Malonyl-CoA methyltransferase BioC (MALCOAMT), EC 2.1.1.197
   S-Adenosyl-L-methionine + Malonyl-CoA => S-Adenosyl-L-homocysteine + Malonyl-CoA methyl ester  (cytoplasm)
   Genes: 1145113.3.1293_2.peg